Transport, Outer Membrane Porin in Lactiplantibacillus plantarum WCFS1
Subsystem of CA2 (SystemsBioinformatics/pub-data), a genome-scale metabolic model of Lactiplantibacillus plantarum WCFS1. It holds 52 reactions and 1 gene.
The model file names no subsystems; reactions are grouped by the subsystem or pathway that their identifiers have in BiGG, VMH, KEGG or MetaCyc, so a group may be only a fragment of its pathway.

1. 23cAMP transport via diffusion (extracellular to periplasm) (R_23CAMPtex)
   2',3'-Cyclic AMP [extracellular space] <=> 2',3'-Cyclic AMP [periplasm]
   Note: MetaNetX (MNX) Equation: MNXR28

2. 23cCMP transport via diffusion (extracellular to periplasm) (R_23CCMPtex)
   2',3'-Cyclic CMP [extracellular space] <=> 2',3'-Cyclic CMP [periplasm]
   Note: MetaNetX (MNX) Equation: MNXR29

3. 23cGMP transport via diffusion (extracellular to periplasm) (R_23CGMPtex)
   2',3'-Cyclic GMP [extracellular space] <=> 2',3'-Cyclic GMP [periplasm]
   Note: MetaNetX (MNX) Equation: MNXR30

4. 23cUMP transport via diffusion (extracellular to periplasm) (R_23CUMPtex)
   2',3'-Cyclic UMP [extracellular space] <=> 2',3'-Cyclic UMP [periplasm]
   Note: MetaNetX (MNX) Equation: MNXR31

5. 3 hydroxyphenylacetic acid transport via diffusion extracellular to periplasm (R_3hoxpactex)
   3 Hydroxyphenylacetic acid [extracellular space] <=> 3 Hydroxyphenylacetic acid [periplasm]
   Genes: lp_2606
   Note: MetaNetX (MNX) Equation: MNXR81391

6. LalaDgluMdapDala (pentapeptide) transport via diffusion (extracellular to periplasm) (R_4PEPTtex)
   L-alanine-D-glutamate-meso-2,6-diaminoheptanedioate-D-alanine [extracellular space] <=> L-alanine-D-glutamate-meso-2,6-diaminoheptanedioate-D-alanine [periplasm]
   Note: MetaNetX (MNX) Equation: MNXR68219

7. N-Acetyl-D-glucosamine transport via diffusion (extracellular to periplasm) (R_ACGAtex)
   N-Acetyl-D-glucosamine [extracellular space] <=> N-Acetyl-D-glucosamine [periplasm]
   Note: MetaNetX (MNX) Equation: MNXR379

8. N-acetylmuramate transport via diffusion (extracellular to periplasm) (R_ACMUMtex)
   N-Acetylmuramate [extracellular space] => N-Acetylmuramate [periplasm]
   Note: MetaNetX (MNX) Equation: MNXR398

9. L-alanine transport via diffusion (extracellular to periplasm) (R_ALAtex)
   L-Alanine [extracellular space] <=> L-Alanine [periplasm]
   Note: MetaNetX (MNX) Equation: MNXR639
BioCyc: META:TRANS-RXN0-469

10. GlcNAc-anhMurNAc transport via diffusion (extracellular to periplasm) (R_ANHGMtex)
   N-Acetyl-D-glucosamine(anhydrous)N-Acetylmuramic acid [extracellular space] <=> N-Acetyl-D-glucosamine(anhydrous)N-Acetylmuramic acid [periplasm]
   Note: MetaNetX (MNX) Equation: MNXR725

11. L-arabinose transport via diffusion (extracellular to periplasm) (R_ARBtex)
   L-Arabinose [extracellular space] <=> L-Arabinose [periplasm]
   Note: MetaNetX (MNX) Equation: MNXR752

12. L-aspartate transport via diffusion (extracellular to periplasm) (R_ASPtex)
   L-Aspartate [extracellular space] <=> L-Aspartate [periplasm]
   Note: MetaNetX (MNX) Equation: MNXR877
BioCyc: META:TRANS-RXN0-554

13. Beta-alanine transport via diffusion (extracellular to periplasm) (R_BALAtex)
   Beta-Alanine [extracellular space] <=> Beta-Alanine [periplasm]
   Note: MetaNetX (MNX) Equation: MNXR937

14. Calcium (Ca+2) transport via diffusion (extracellular to periplasm) (R_CA2tex), EC 3.6.3.8
   Calcium [extracellular space] <=> Calcium [periplasm]
   Note: BioPath Reaction: RXN00877
MetaNetX (MNX) Equation: MNXR1037
BioCyc: META:TRANS-RXN0-497;META:TRANS-RXN-144

15. Cadmium (Cd+2) transport via diffusion (extracellular to periplasm) (R_CD2tex)
   Cadmium [extracellular space] <=> Cadmium [periplasm]
   Note: MetaNetX (MNX) Equation: MNXR68487
BioCyc: META:RXN0-10

16. Cellobiose transport transport via diffusion extracellular to periplasm (R_CLBtex)
   Cellobiose [extracellular space] <=> Cellobiose [periplasm]
   Genes: lp_2606
   Note: MetaNetX (MNX) Equation: MNXR82006

17. Cellobiose transport via permease (R_CLBtpp)
   Cellobiose [periplasm] => Cellobiose [cytosol]
   Note: MetaNetX (MNX) Equation: MNXR82006

18. Chloride (Cl-1) transport via diffusion (extracellular to periplasm) (R_CLtex)
   Chloride [extracellular space] <=> Chloride [periplasm]
   Note: MetaNetX (MNX) Equation: MNXR1218
BioCyc: META:TRANS-RXN-139

19. L-carnitine transport via diffusion (extracellular to periplasm) (R_CRNtex)
   L-Carnitine [extracellular space] <=> L-Carnitine [periplasm]
   Note: MetaNetX (MNX) Equation: MNXR68590

20. Copper (Cu+1) transport via diffusion (extracellular to periplasm) (R_CUtex)
   Cu+ [extracellular space] <=> Cu+ [periplasm]
   Note: MetaNetX (MNX) Equation: MNXR68598

21. D-arabinose transport via diffusion (extracellular to periplasm) (R_DARBtex)
   D Arabinose [extracellular space] <=> D Arabinose [periplasm]
   Genes: lp_2606
   Note: MetaNetX (MNX) Equation: MNXR751

22. Deoxyribose transport via diffusion extracellular to periplasm (R_DRIBtex)
   Deoxyribose [extracellular space] <=> Deoxyribose [periplasm]
   Note: MetaNetX (MNX) Equation: MNXR82394

23. D-serine transport via diffusion (extracellular to periplasm) (R_DSERtex)
   D-Serine [extracellular space] <=> D-Serine [periplasm]
   Note: MetaNetX (MNX) Equation: MNXR1804
BioCyc: META:TRANS-RXN0-495

24. Glycero-3-phosphocholine transport via diffusion (extracellular to periplasm) (R_G3PCtex)
   Sn-Glycero-3-phosphocholine [extracellular space] <=> Sn-Glycero-3-phosphocholine [periplasm]
   Note: MetaNetX (MNX) Equation: MNXR2436

25. Glycero-3-phospho-1-inositol transport via diffusion (extracellular to periplasm) (R_G3PItex)
   Sn-Glycero-3-phospho-1-inositol [extracellular space] <=> Sn-Glycero-3-phospho-1-inositol [periplasm]
   Note: MetaNetX (MNX) Equation: MNXR2449

26. Glycerophosphserine transport via diffusion (extracellular to periplasm) (R_G3PStex)
   Glycerophosphoserine [extracellular space] <=> Glycerophosphoserine [periplasm]
   Note: MetaNetX (MNX) Equation: MNXR82538

27. D-glucuronat transport via diffusion (extracellular to periplasm) (R_GLCURtex)
   D-Glucuronate [extracellular space] <=> D-Glucuronate [periplasm]
   Note: MetaNetX (MNX) Equation: MNXR2685

28. L-glutamate transport via diffusion (extracellular to periplasm) (R_GLUtex)
   L-Glutamate [extracellular space] <=> L-Glutamate [periplasm]
   Note: MetaNetX (MNX) Equation: MNXR31619
BioCyc: META:TRANS-RXN-232;META:TRANS-RXN-234

29. Glycine transport via diffusion (extracellular to periplasm) (R_GLYtex)
   Glycine [extracellular space] <=> Glycine [periplasm]
   Note: MetaNetX (MNX) Equation: MNXR2782
BioCyc: META:TRANS-RXN0-537

30. Guanosine transport via diffusion (extracellular to periplasm) (R_GSNtex)
   Guanosine [extracellular space] <=> Guanosine [periplasm]
   Note: MetaNetX (MNX) Equation: MNXR2818

31. H2O transport via diffusion (extracellular to periplasm) (R_H2Otex)
   H2O [extracellular space] <=> H2O [periplasm]
   Genes: none (spontaneous)
   Note: MetaNetX (MNX) Equation: MNXR2865
BioCyc: META:TRANS-RXN0-547;META:TRANS-RXN-145

32. 3-(3-hydroxyphenyl)propionate transport via diffusion (extracellular to periplasm) (R_HPPPNtex)
   3-(3-hydroxy-phenyl)propionate [extracellular space] <=> 3-(3-hydroxy-phenyl)propionate [periplasm]
   Note: MetaNetX (MNX) Equation: MNXR3010

33. L-isoleucine transport via diffusion (extracellular to periplasm) (R_ILEtex)
   L-Isoleucine [extracellular space] <=> L-Isoleucine [periplasm]
   Note: MetaNetX (MNX) Equation: MNXR3097

34. Inositol transport via diffusion (extracellular to periplasm) (R_INSTtex)
   Myo-Inositol [extracellular space] <=> Myo-Inositol [periplasm]
   Note: MetaNetX (MNX) Equation: MNXR3114

35. L-leucine transport via diffusion (extracellular to periplasm) (R_LEUtex)
   L-Leucine [extracellular space] <=> L-Leucine [periplasm]
   Note: MetaNetX (MNX) Equation: MNXR3225
BioCyc: META:RXN66-447

36. L-methionine transport via diffusion (extracellular to periplasm) (R_METtex)
   L-Methionine [extracellular space] <=> L-Methionine [periplasm]
   Note: MetaNetX (MNX) Equation: MNXR3506

37. Magnesium (Mg+2) transport via diffusion (extracellular to periplasm) (R_MG2tex)
   Magnesium [extracellular space] <=> Magnesium [periplasm]
   Note: MetaNetX (MNX) Equation: MNXR3516
BioCyc: META:TRANS-RXN-141

38. S-methyl-L-methionine transport via diffusion (extracellular to periplasm) (R_MMETtex)
   S-Methyl-L-methionine [extracellular space] <=> S-Methyl-L-methionine [periplasm]
   Note: MetaNetX (MNX) Equation: MNXR3603
BioCyc: META:TRANS-RXN0-486

39. Mannitol transport via diffusion (extracellular to periplasm) (R_MNLtex)
   D-Mannitol [extracellular space] <=> D-Mannitol [periplasm]
   Note: MetaNetX (MNX) Equation: MNXR3616

40. Ammonia transport via diffusion (extracellular to periplasm) (R_NH4tex)
   Ammonium [extracellular space] <=> Ammonium [periplasm]
   Genes: none (spontaneous)
   Note: MetaNetX (MNX) Equation: MNXR82602

41. Nitrate transport via diffusion (extracellular to periplasm) (R_NO3tex)
   Nitrate [extracellular space] <=> Nitrate [periplasm]
   Note: MetaNetX (MNX) Equation: MNXR3848

42. L-proline transport via diffusion (extracellular to periplasm) (R_PROtex)
   L-Proline [extracellular space] <=> L-Proline [periplasm]
   Note: MetaNetX (MNX) Equation: MNXR4457

43. Putrescine transport via diffusion (extracellular to periplasm) (R_PTRCtex)
   Putrescine [extracellular space] <=> Putrescine [periplasm]
   Note: MetaNetX (MNX) Equation: MNXR4521

44. Pyruvate transport via diffusion (extracellular to periplasm) (R_PYRtex)
   Pyruvate [extracellular space] <=> Pyruvate [periplasm]
   Note: MetaNetX (MNX) Equation: MNXR4553
BioCyc: META:TRANS-RXN0-506;META:TRANS-RXN0-570

45. Raffinose transport transport via diffusion extracellular to periplasm (R_RAFFtex)
   Raffinose [extracellular space] <=> Raffinose [periplasm]
   Genes: lp_2606
   Note: MetaNetX (MNX) Equation: MNXR82623

46. Ribose transport via diffusion (extracellular to periplasm) (R_RIBtex)
   D-Ribose [extracellular space] <=> D-Ribose [periplasm]
   Note: MetaNetX (MNX) Equation: MNXR69861

47. Salicin transport transport via diffusion extracellular to periplasm (R_SALCNtex)
   Salicin [extracellular space] <=> Salicin [periplasm]
   Genes: lp_2606
   Note: MetaNetX (MNX) Equation: MNXR82631

48. L-serine transport via diffusion (extracellular to periplasm) (R_SERtex)
   L-Serine [extracellular space] <=> L-Serine [periplasm]
   Note: MetaNetX (MNX) Equation: MNXR4825

49. Sulfite transport via diffusion (extracellular to periplasm) (R_SO3tex)
   Sulfite [extracellular space] <=> Sulfite [periplasm]
   Note: MetaNetX (MNX) Equation: MNXR69908

50. Tetrathionate transport via diffusion extracellular to periplasm (R_TETtex)
   Tetrathionate [extracellular space] <=> Tetrathionate [periplasm]
   Note: MetaNetX (MNX) Equation: MNXR82644

51. L-threonine transport via diffusion (extracellular to periplasm) (R_THRtex)
   L-Threonine [extracellular space] <=> L-Threonine [periplasm]
   Note: MetaNetX (MNX) Equation: MNXR5069

52. D-xylose transport via diffusion (extracellular to periplasm) (R_XYLtex)
   D-Xylose [extracellular space] <=> D-Xylose [periplasm]
   Note: MetaNetX (MNX) Equation: MNXR5382